Nitrogen metabolism in an organism or community that the file does not name
Subsystem of GCF_000010185_Fm (hariszaf/metabolic_toy_model), a genome-scale metabolic model of an organism or community that the file does not name. It holds 4 reactions and 2 genes.
The model file names no subsystems; reactions are grouped by the subsystem or pathway that their identifiers have in BiGG, VMH, KEGG or MetaCyc, so a group may be only a fragment of its pathway.

1. ANDO1
   Anthranilate + NADH + O2 + 2 H+ → Catechol + CO2 + NAD+ + Ammonia  (cytosol)

2. Carbamate kinase (CBMKr), EC 2.7.2.2
   ATP + CO2 + Ammonium ⇌ ADP + Carbamoyl phosphate + 2 H+  (cytosol)
   Genes: NC_010376_1_1023

3. NADH:flavorubredoxin oxidoreductase (NHFRBO), EC 1.7.1.14
   H+ + NADH + 2 Nitric oxide → H2O + Nitrous oxide + NAD+  (cytosol)
   Genes: NC_010376_1_466

4. Nitrite Reductase (Ubiquinole-8, periplasm) (NTRIR3pp)
   2 H+ [periplasm] + Nitrite [periplasm] + 3 Ubiquinol-8 [cytosol] → 2 H2O [periplasm] + Ammonium [periplasm] + 3 Ubiquinone-8 [cytosol]